One subsystem of Model Exported from COBRA Toolbox (emilpaulitz/PCM), a genome-scale metabolic model of an organism or community that the file does not name: 6 reactions and 2 genes.

1. ATP:GDP phosphotransferase, EC 2.7.4.6
   Adenosine 5-triphosphate + Guanosine diphosphate + 0.00284732 prot_G01449 => Adenosine 5-diphosphate + Guanosine triphosphate  (chloroplast)
   Genes: ATTsu_0_5G62040
   Rhea 27686, 27687; KEGG R00330; MetaNetX MNXR190718

2. ATP:GMP phosphotransferase (reversible), EC 2.7.4.8
   Adenosine 5-diphosphate + 2 H+, proton + Guanosine diphosphate + 0.126103 prot_Q94JM2 => Adenosine 5-triphosphate + GMP  (chloroplast)
   Genes: At3g06200
   Rhea 20780, 20781; KEGG R00332; MetaNetX MNXR188119
   Note: Imported from aragem model, gpr from Uniprot

3. ATP:GMP phosphotransferase, EC 2.7.4.8
   Adenosine 5-triphosphate + GMP + 0.126103 prot_Q94JM2 => Adenosine 5-diphosphate + 2 H+, proton + Guanosine diphosphate  (chloroplast)
   Genes: At3g06200
   Rhea 20780, 20781; KEGG R00332; MetaNetX MNXR188119
   Note: Imported from aragem model, gpr from Uniprot

4. IMP:NAD+ oxidoreductase, EC 1.1.1.205
   H2O, water + H+, proton + Inosine 5-Monophosphate + NAD+ + 0.447799 prot_standard => NADH + Xanthosine 5'-phosphate  (chloroplast)
   Rhea 11708, 11709; KEGG R01130; MetaNetX MNXR188253
   Note: Evidence and GPR from Uniprot or BRENDA

5. IMP:NAD+ oxidoreductase (reversible), EC 1.1.1.205
   NADH + Xanthosine 5'-phosphate + 0.447799 prot_standard => H2O, water + H+, proton + Inosine 5-Monophosphate + NAD+  (chloroplast)
   Rhea 11708, 11709; KEGG R01130; MetaNetX MNXR188253
   Note: Evidence and GPR from Uniprot or BRENDA

6. xanthosine-5'-phosphate:L-glutamine amido-ligase (AMP-forming), EC 6.3.5.2
   H2O, water + Adenosine 5-triphosphate + Glutamine + Xanthosine 5'-phosphate + 0.447799 prot_standard => Adenosine 5-monophosphate + Diphosphate, Pyrophosphate + Glutamate + 2 H+, proton + GMP  (chloroplast)
   Rhea 11680, 11681; KEGG R01231; MetaNetX MNXR188149
   Note: Evidence and GPR from Uniprot or BRENDA

Genes: ATTsu_0_5G62040, At3g06200

Subsystem: MetaCyc:guanosine ribonucleotides de novo biosynthesis